Butirosin and neomycin biosynthesis in Staphylothermus marinus (strain ATCC 43588 / DSM 3639 / F1)
Subsystem of Path2Models BMID000000141849, a genome-scale metabolic model of Staphylothermus marinus (strain ATCC 43588 / DSM 3639 / F1). It holds 2 reactions and 2 genes.
The model assigns no subsystems; reactions are grouped by the KEGG pathway of their KEGG reaction, so a group may be only a fragment of its pathway. Arrows are two-way because the pipeline did not curate directions.

1. ATP:D-glucose 6-phosphotransferase, EC 2.7.1.1, 2.7.1.2
   H(+) + beta-D-glucose 6-phosphate(2-) + ADP ⇌ ATP + D-glucopyranose  (intracellular)
   Genes: SMAR_RS07855

2. FMNH2:NADP+ oxidoreductase, EC 1.5.1.-, 1.5.1.29, 1.5.1.38, 1.5.1.39
   2 H(+) + flavin mononucleotide + NADPH ⇌ FMNH2 + NADP(+)  (intracellular)
   Genes: MetaCyc_GHK2_202_MONOMER